One subsystem of Bacteroides_thetaiotaomicron_VPI-5482_SEED_model (Waschina/gapseqEval), a genome-scale metabolic model of Bacteroides thetaiotaomicron: 58 reactions and 40 genes.
The model file names no subsystems; reactions are grouped by the subsystem or pathway that their identifiers have in BiGG, VMH, KEGG or MetaCyc, so a group may be only a fragment of its pathway.

1. ATP phosphohydrolase (protein-secreting), EC 3.6.1.15, 3.6.1.3, 3.6.1.5
   H2O + ATP → ADP + Phosphate + H+  (cytosol_0)
   Genes: fig|226186.12.peg.4169

2. guanosine 3 5 bisdiphosphate 3 diphosphohydrolase, EC 3.1.7.2
   H2O + Guanosine 3',5'-bis(diphosphate) → PPi + GDP  (cytosol_0)
   Genes: fig|226186.12.peg.4064

3. ATP:AMP phosphotransferase, EC 2.7.4.3
   ATP + AMP + H+ ⇌ 2 ADP  (cytosol_0)
   Genes: fig|226186.12.peg.4465

4. AMP phosphoribohydrolase, EC 3.2.2.4
   H2O + AMP ⇌ ribose-5-phosphate + Adenine  (cytosol_0)
   Genes: fig|226186.12.peg.900

5. Adenosine ribohydrolase, EC 3.2.2.1, 3.2.2.7, 3.2.2.8
   H2O + Adenosine ⇌ D-Ribose + Adenine  (cytosol_0)
   Genes: fig|226186.12.peg.2855 or fig|226186.12.peg.2844

6. Xanthosine ribohydrolase, EC 3.2.2.1, 3.2.2.8
   H2O + Xanthosine ⇌ D-Ribose + XAN  (cytosol_0)
   Genes: fig|226186.12.peg.2855

7. Inosine ribohydrolase, EC 3.2.2.1, 3.2.2.2, 3.2.2.8
   H2O + Inosine ⇌ D-Ribose + HYXN  (cytosol_0)
   Genes: fig|226186.12.peg.2855

8. Guanosine ribohydrolase, EC 3.2.2.1, 3.2.2.8
   H2O + Guanosine ⇌ D-Ribose + Guanine  (cytosol_0)
   Genes: fig|226186.12.peg.2855

9. guanosine phosphate alpha D ribosyltransferase, EC 2.4.2.1, 2.4.2.15
   Phosphate + Guanosine ⇌ Guanine + Ribose 1-phosphate  (cytosol_0)
   Genes: fig|226186.12.peg.4635 or fig|226186.12.peg.1933

10. GMP diphosphate 5 phospho alpha D ribosyltransferase, EC 2.4.2.22, 2.4.2.7, 2.4.2.8
   PRPP + Guanine → PPi + H+ + GMP  (cytosol_0)
   Genes: fig|226186.12.peg.4464

11. Guanosine 5'-monophosphate phosphohydrolase, EC 3.1.3.5
   H2O + GMP → Phosphate + Guanosine  (cytosol_0)
   Genes: fig|226186.12.peg.2503 or fig|226186.12.peg.1261 or fig|226186.12.peg.2502

12. ATP GMP phosphotransferase, EC 2.7.4.8
   ATP + H+ + GMP ⇌ ADP + GDP  (cytosol_0)
   Genes: fig|226186.12.peg.2062 or fig|226186.12.peg.2062

13. Deoxyguanosine:orthophosphate ribosyltransferase, EC 2.4.2.1, 2.4.2.4
   Phosphate + Deoxyguanosine ⇌ Guanine + deoxyribose-1-phosphate  (cytosol_0)
   Genes: fig|226186.12.peg.4635 or fig|226186.12.peg.1933

14. Guanine aminohydrolase, EC 3.5.4.3
   H2O + H+ + Guanine → NH3 + XAN  (cytosol_0)
   Genes: fig|226186.12.peg.320

15. XMP:pyrophosphate phosphoribosyltransferase, EC 2.4.2.22, 2.4.2.8
   PRPP + XAN → PPi + H+ + XMP  (cytosol_0)
   Genes: fig|226186.12.peg.4464 or fig|226186.12.peg.426

16. Xanthosine 5'-phosphate phosphohydrolase, EC 3.1.3.5
   H2O + XMP → Phosphate + Xanthosine  (cytosol_0)
   Genes: fig|226186.12.peg.2502 or fig|226186.12.peg.2503 or fig|226186.12.peg.1261

17. Xanthosine:orthophosphate ribosyltransferase, EC 2.4.2.-, 2.4.2.1
   Phosphate + Xanthosine ⇌ XAN + Ribose 1-phosphate  (cytosol_0)
   Genes: fig|226186.12.peg.4635 or fig|226186.12.peg.1933

18. inosine phosphate alpha D ribosyltransferase, EC 2.4.2.1, 2.4.2.15
   Phosphate + Inosine ⇌ HYXN + Ribose 1-phosphate  (cytosol_0)
   Genes: fig|226186.12.peg.1933 or fig|226186.12.peg.4635

19. IMP diphosphate phospho D ribosyltransferase, EC 2.4.2.8
   PRPP + HYXN → PPi + H+ + IMP  (cytosol_0)
   Genes: fig|226186.12.peg.4464

20. IMP:L-aspartate ligase (GDP-forming), EC 6.3.4.4
   GTP + L-Aspartate + IMP → Phosphate + GDP + 2 H+ + Adenylosuccinate  (cytosol_0)
   Genes: fig|226186.12.peg.1893

21. N6 1 2 dicarboxyethylAMP AMP lyase fumarate forming, EC 4.3.2.2
   Adenylosuccinate ⇌ AMP + Fumarate  (cytosol_0)
   Genes: fig|226186.12.peg.3933 or fig|226186.12.peg.3933

22. 1 5 Phosphoribosyl 5 amino 4 N succinocarboxamide imidazole AMP lyase, EC 4.3.2.2
   SAICAR ⇌ H+ + Fumarate + AICAR  (cytosol_0)
   Genes: fig|226186.12.peg.3933 or fig|226186.12.peg.3933

23. 10 Formyltetrahydrofolate 5 phosphoribosyl 5 amino 4 imidazolecarboxamide formyltransferase, EC 2.1.2.3
   10-Formyltetrahydrofolate + AICAR ⇌ Tetrahydrofolate + FAICAR  (cytosol_0)
   Genes: fig|226186.12.peg.3876 and (fig|226186.12.peg.518 or fig|226186.12.peg.3876)

24. 10 Formyltetrahydrofolate 5 phosphoribosylglycinamide formyltransferase, EC 2.1.2.2
   10-Formyltetrahydrofolate + GAR ⇌ H+ + Tetrahydrofolate + N-Formyl-GAR  (cytosol_0)
   Genes: (fig|226186.12.peg.2929 or fig|226186.12.peg.3428) or (fig|226186.12.peg.3428 or fig|226186.12.peg.2929)

25. 5 Phosphoribosylformylglycinamide L glutamine amido ligase ADP forming, EC 6.3.5.3
   H2O + ATP + L-Glutamine + N-Formyl-GAR → ADP + Phosphate + L-Glutamate + H+ + 5'-Phosphoribosylformylglycinamidine  (cytosol_0)
   Genes: fig|226186.12.peg.1777 and fig|226186.12.peg.1777 and unknown gene

26. 2 Formamido N1 5 phosphoribosylacetamidine cyclo ligase ADP forming, EC 6.3.3.1
   ATP + 5'-Phosphoribosylformylglycinamidine ⇌ ADP + Phosphate + H+ + AIR  (cytosol_0)
   Genes: fig|226186.12.peg.4278 or fig|226186.12.peg.4278

27. IMP 1,2-hydrolase (decyclizing), EC 2.1.2.3, 3.5.4.10
   H2O + IMP ⇌ FAICAR  (cytosol_0)
   Genes: fig|226186.12.peg.3876 and (fig|226186.12.peg.518 or fig|226186.12.peg.3876)

28. Inosine 5'-monophosphate phosphohydrolase, EC 3.1.3.5, 3.1.3.99
   H2O + IMP → Phosphate + Inosine  (cytosol_0)
   Genes: fig|226186.12.peg.2503 or fig|226186.12.peg.1261 or fig|226186.12.peg.2502

29. IMP:NAD+ oxidoreductase, EC 1.1.1.205
   H2O + NAD + IMP ⇌ NADH + H+ + XMP  (cytosol_0)
   Genes: fig|226186.12.peg.3909

30. Deoxyinosine:orthophosphate ribosyltransferase, EC 2.4.2.1, 2.4.2.4
   Phosphate + Deoxyinosine ⇌ HYXN + deoxyribose-1-phosphate  (cytosol_0)
   Genes: fig|226186.12.peg.4635 or fig|226186.12.peg.1933

31. Deoxyadenosine:orthophosphate ribosyltransferase, EC 2.4.2.1
   Phosphate + Deoxyadenosine ⇌ Adenine + deoxyribose-1-phosphate  (cytosol_0)
   Genes: fig|226186.12.peg.4635 or fig|226186.12.peg.1933

32. AMP diphosphate phospho D ribosyltransferase, EC 2.4.2.7, 2.4.2.8
   PRPP + Adenine → PPi + AMP + H+  (cytosol_0)
   Genes: fig|226186.12.peg.3332

33. Adenosine phosphate alpha D ribosyltransferase, EC 2.4.2.1
   Phosphate + Adenosine ⇌ Adenine + Ribose 1-phosphate  (cytosol_0)
   Genes: fig|226186.12.peg.4635 or fig|226186.12.peg.1933

34. 2'-Deoxyguanosine 5'-monophosphate phosphohydrolase, EC 3.1.3.5
   H2O + dGMP → Phosphate + Deoxyguanosine  (cytosol_0)
   Genes: fig|226186.12.peg.2502 or fig|226186.12.peg.1261 or fig|226186.12.peg.2503

35. 2 Deoxyguanosine 5 triphosphate oxydized thioredoxin 2 oxidoreductase, EC 1.17.4.2
   GTP + trdrd → H2O + dGTP + trdox  (cytosol_0)
   Genes: fig|226186.12.peg.2049

36. ATP dGDP phosphotransferase, EC 2.7.4.6
   ATP + dGDP ⇌ ADP + dGTP  (cytosol_0)
   Genes: fig|226186.12.peg.3989

37. 5 phosphoribosylamine diphosphate phospho alpha D ribosyltransferase glutamate amidating, EC 2.4.2.14
   H2O + L-Glutamine + PRPP → PPi + L-Glutamate + H+ + 5-Phosphoribosylamine  (cytosol_0)
   Genes: (fig|226186.12.peg.555 or fig|226186.12.peg.4662) or fig|226186.12.peg.530

38. 5-Phospho-D-ribosylamine:glycine ligase (ADP-forming), EC 6.3.4.13
   ATP + Glycine + 5-Phosphoribosylamine → ADP + Phosphate + H+ + GAR  (cytosol_0)
   Genes: fig|226186.12.peg.3316

39. ATP GDP phosphotransferase, EC 2.7.4.6
   ATP + GDP ⇌ ADP + GTP  (cytosol_0)
   Genes: fig|226186.12.peg.3989

40. Adenosine 5'-monophosphate phosphohydrolase, EC 3.1.3.5
   H2O + AMP → Phosphate + Adenosine  (cytosol_0)
   Genes: fig|226186.12.peg.2503 or fig|226186.12.peg.1261 or fig|226186.12.peg.2502

41. ATP:adenosine 5'-phosphotransferase, EC 2.7.1.20, 2.7.1.74
   ATP + Adenosine ⇌ ADP + AMP + H+  (cytosol_0)
   Genes: fig|226186.12.peg.4674

42. ATP:(d)GMP phosphotransferase, EC 2.7.4.12, 2.7.4.8
   ATP + H+ + dGMP ⇌ ADP + dGDP  (cytosol_0)
   Genes: fig|226186.12.peg.2062 or fig|226186.12.peg.2062

43. 1 5 Phosphoribosyl 5 amino 4 carboxyimidazole L aspartate ligase ADP forming, EC 6.3.2.6
   ATP + L-Aspartate + 5'-Phosphoribosyl-4-carboxy-5-aminoimidazole → ADP + Phosphate + H+ + SAICAR  (cytosol_0)
   Genes: fig|226186.12.peg.4285 or fig|226186.12.peg.4278

44. ATP IDP phosphotransferase, EC 2.7.4.6
   ATP + IDP ⇌ ADP + ITP  (cytosol_0)
   Genes: fig|226186.12.peg.3989

45. Ureidoglycine aminohydrolase, EC 3.5.3.-, 3.5.3.26
   H2O + Ureidoglycine ⇌ NH3 + Ureidoglycolate  (cytosol_0)
   Genes: fig|226186.12.peg.888

46. ATP:sulfate adenylyltransferase, EC 2.7.7.4
   ATP + Sulfate ⇌ PPi + APS  (cytosol_0)
   Genes: fig|226186.12.peg.411 or fig|226186.12.peg.413

47. ATP:adenylylsulfate 3'-phosphotransferase, EC 2.7.1.25
   ATP + APS ⇌ ADP + 3-phosphoadenylylsulfate + H+  (cytosol_0)
   Genes: fig|226186.12.peg.410

48. ATP GTP 3 diphosphotransferase, EC 2.7.6.5
   ATP + GTP ⇌ AMP + 2 H+ + Guanosine 5'-triphosphate,3'-diphosphate  (cytosol_0)
   Genes: fig|226186.12.peg.715 or fig|226186.12.peg.4064

49. Urea amidohydrolase, EC 3.5.1.5
   H2O + 2 H+ + Urea → CO2 + 2 NH3  (cytosol_0)
   Genes: fig|226186.12.peg.887

50. ATP dAMP phosphotransferase, EC 2.7.4.11, 2.7.4.3
   ATP + H+ + dAMP ⇌ ADP + dADP  (cytosol_0)
   Genes: fig|226186.12.peg.4465

51. ATP dADP phosphotransferase, EC 2.7.4.6
   ATP + dADP ⇌ ADP + dATP  (cytosol_0)
   Genes: fig|226186.12.peg.3989

52. 2',3'-Cyclic AMP 3'-nucleotidohydrolase, EC 3.1.4.16
   H2O + 2',3'-Cyclic AMP → H+ + 3'-AMP  (cytosol_0)
   Genes: fig|226186.12.peg.1261

53. 2',3'-Cyclic GMP 3'-nucleotidohydrolase, EC 3.1.4.16
   H2O + 2',3'-Cyclic GMP → H+ + Gp  (cytosol_0)
   Genes: fig|226186.12.peg.1261

54. 2'-Deoxyadenosine 5'-monophosphate phosphohydrolase, EC 3.1.3.5
   H2O + dAMP → Phosphate + Deoxyadenosine  (cytosol_0)
   Genes: fig|226186.12.peg.2502 or fig|226186.12.peg.2503 or fig|226186.12.peg.1261

55. 5-Hydroxyisourate amidohydrolase, EC 3.5.2.17
   H2O + 5-Hydroxyisourate → H+ + 5-Hydroxy-2-oxo-4-ureido-2,5-dihydro-1H-imidazole-5-carboxylate  (cytosol_0)
   Genes: fig|226186.12.peg.251

56. rxn04457
   5-Hydroxy-2-oxo-4-ureido-2,5-dihydro-1H-imidazole-5-carboxylate → CO2 + (R)-Allantoin  (cytosol_0)
   Genes: unknown gene

57. 2 Deoxyadenosine 5 triphosphate oxydized thioredoxin 2 oxidoreductase, EC 1.17.4.2
   ATP + trdrd → H2O + dATP + trdox  (cytosol_0)
   Genes: fig|226186.12.peg.2049

58. rxn03323, EC 3.5.3.-
   H2O + 2 H+ + 5-Ureido-4-imidazole carboxylate ⇌ CO2 + NH3 + 5-Amino-4-imidazole carboxylate  (cytosol_0)
   Genes: fig|226186.12.peg.888

Subsystem: Purine metabolism